One subsystem of Andres (Talon-Jost/SynCom), a genome-scale metabolic model of an organism or community that the file does not name: 5 reactions and 2 genes.

1. 3-cis-Dodecenoyl-CoA delta3-cis-delta2-trans-isomerase, EC 5.3.3.8
   (3Z)-Dodecenoyl-CoA <-> H+ + (2E)-Dodecenoyl-CoA  (cytosol)
   Genes: gnl_DSMZ_unitig_0_quiver_consensus_2001733_2003865 or gnl_DSMZ_unitig_0_quiver_consensus_2122759_2124903

2. cis,cis-3,6-Dodecadienoyl-CoA delta3-cis-delta2-trans-isomerase, EC 5.3.3.8
   cis,cis-3,6-Dodecadienoyl-CoA <-> trans,cis-Lauro-2,6-dienoyl-CoA  (cytosol)
   Genes: gnl_DSMZ_unitig_0_quiver_consensus_2001733_2003865 or gnl_DSMZ_unitig_0_quiver_consensus_2122759_2124903

3. hexadecenoyl-coa cis-trans isomerization, EC 5.3.3.8
   Hexadecenoyl-CoA -> H+ + (2E)-Hexadecenoyl-CoA  (cytosol)
   Genes: gnl_DSMZ_unitig_0_quiver_consensus_2001733_2003865 or gnl_DSMZ_unitig_0_quiver_consensus_2122759_2124903

4. Octadecenoyl-coa cis-trans isomerization, EC 5.3.3.8
   Octadecenoyl-CoA -> (2E)-Octadecenoyl-CoA  (cytosol)
   Genes: gnl_DSMZ_unitig_0_quiver_consensus_2001733_2003865 or gnl_DSMZ_unitig_0_quiver_consensus_2122759_2124903

5. tetradecenoyl-coa cis-trans isomerization, EC 5.3.3.8
   Tetradecenoyl-CoA -> H+ + (2E)-Tetradecenoyl-CoA  (cytosol)
   Genes: gnl_DSMZ_unitig_0_quiver_consensus_2001733_2003865 or gnl_DSMZ_unitig_0_quiver_consensus_2122759_2124903

Subsystem: oleate beta-oxidation (reductase-dependent, yeast)